bisabolene biosynthesis (engineered) in an organism or community that the file does not name
Subsystem of Clostridium_sp_M62 (aitorres2/Analysis-of-Metabolic-Interactions-in-a-Synthetic-Consortium-Including-Butyrogenic-Gut-Microbes), a genome-scale metabolic model of an organism or community that the file does not name. It holds 4 reactions and 1 gene.

reaction | equation | compartment | EC | gene rule | PMID
Isopentenyl-diphosphate delta3-delta2-isomerase | Isopentenyldiphosphate ⇌ DMAPP | cytosol | 5.3.3.2 | - | -
Dimethylallyl-diphosphate:isopentenyl-diphosphate | Isopentenyldiphosphate + DMAPP ⇌ PPi + H+ + Geranyldiphosphate | cytosol | 2.5.1.1 | contig_36_150670_149795 | -
Geranyl-diphosphate:isopentenyl-diphosphate geranyltrans-transferase | Isopentenyldiphosphate + Geranyldiphosphate → PPi + H+ + Farnesyldiphosphate | cytosol | 2.5.1.10 | contig_36_150670_149795 | -
Isopentenyl phosphate isomerase | Isopentenyl phosphate ⇌ DMAP | cytosol | 5.3.3.2 | - | -